One subsystem of AGORA2 Bacillus cereus BAG2O 1, a genome-scale metabolic model of Bacillus cereus BAG2O 1, version 2.01: 10 reactions and 16 genes.

- L-Glutamate 1-semialdehyde ⇌ 5-Amino-4-oxopentanoate in the cytosol. glutamate-1-semialdehyde aminotransferase (EC 5.4.3.8), encoded by ICO_RS02065 or ICO_RS21440.
- 2 5-Amino-4-oxopentanoate → 2 H2O + H+ + Porphobilinogen in the cytosol. Porphobilinogen Synthase (EC 4.2.1.24), encoded by ICO_RS21445.
- H2O + 4 Porphobilinogen → Hydroxymethylbilane + 4 Ammonium in the cytosol. Hydroxymethylbilane Synthase (EC 2.5.1.61, 4.3.1.8), encoded by ICO_RS21455.
- Hydroxymethylbilane → H2O + Uroporphyrinogen III in the cytosol. Uroporphyrinogen-Iii Synthase (EC 4.2.1.75), encoded by (ICO_RS09735 or WP_016080169.1 or ICO_RS21450) or (ICO_RS10775 or WP_000598139.1).
- 4 H+ + Uroporphyrinogen III → 4 CO2 + Coproporphyrinogen III in the cytosol. Uroporphyrinogen Decarboxylase (Uroporphyrinogen Iii) (EC 4.1.1.37), encoded by ICO_RS04685.
- Coproporphyrinogen III + 2 H+ + O2 → 2 CO2 + 2 H2O + Protoporphyrinogen IX in the cytosol. Coproporphyrinogen Oxidase (O2 Required) (EC 1.3.3.3), encoded by ICO_RS20720.
- 3 O2 + 2 Protoporphyrinogen IX → 6 H2O + 2 Protoporphyrin in the cytosol. protoporphyrin hydrolase (EC 1.3.3.4), encoded by ICO_RS11090 or ICO_RS04695.
- Fe2+ + Protoporphyrin → 2 H+ + Protoheme in the cytosol. Ferrochelatase, Cytosol, encoded by ICO_RS04690 or ICO_RS05160.
- Farnesyl diphosphate + H2O + Protoheme → Heme O + Diphosphate in the cytosol. Heme O synthase (EC 2.5.1.-), encoded by ICO_RS18825.
- UroporphyrinogenI + 4 H+ → 4 CO2 + Coproporphyrinogen I in the cytosol. uroporphyrinogen decarboxylase (uroporphyrinogen I) (EC 4.1.1.37), encoded by ICO_RS04685.

Genes: ICO_RS20720, ICO_RS04690, ICO_RS05160, ICO_RS02065, ICO_RS21440, ICO_RS18825, ICO_RS21455, ICO_RS21445, ICO_RS11090, ICO_RS04695, ICO_RS09735, WP_016080169.1, ICO_RS21450, ICO_RS10775, WP_000598139.1, ICO_RS04685

Subsystem: Heme synthesis